Cardiolipin Biosynthesis CL(22:5(4Z,7Z,10Z,13Z,16Z)/18:4(6Z,9Z,12Z,15Z)/18:1(9Z)/18:0) (SMP0708398)

Organism: Rattus norvegicus
Category: Metabolite Pathway / Metabolic
Propagated by homology from SM

Summary
Cardiolipin (CL) is an important component of the inner mitochondrial membrane where it constitutes about 20% of the total lipid composition. It is essential for the optimal function of numerous enzymes that are involved in mitochondrial energy metabolism (Wikipedia). Cardiolipin biosynthesis occurs mainly in the mitochondria, but there also exists an alternative synthesis route for CDP-diacylglycerol that takes place in the endoplasmic reticulum. This second route may supplement this pathway. All membrane-localized enzymes are coloured dark green in the image. First, dihydroxyacetone phosphate (or glycerone phosphate) from glycolysis is used by the cytosolic enzyme glycerol-3-phosphate dehydrogenase [NAD(+)] to synthesize sn-glycerol 3-phosphate. Second, the mitochondrial outer membrane enzyme glycerol-3-phosphate acyltransferase esterifies an acyl-group to the sn-1 position of sn-glycerol 3-phosphate to form 1-acyl-sn-glycerol 3-phosphate (lysophosphatidic acid or LPA). Third, the enzyme 1-acyl-sn-glycerol-3-phosphate acyltransferase converts LPA into phosphatidic acid (PA or 1,2-diacyl-sn-glycerol 3-phosphate) by esterifying an acyl-group to the sn-2 position of the glycerol backbone. PA is then transferred to the inner mitochondrial membrane to continue cardiolipin synthesis. Fourth, magnesium-dependent phosphatidate cytidylyltransferase catalyzes the conversion of PA into CDP-diacylglycerol. Fifth, CDP-diacylglycerol--glycerol-3-phosphate 3-phosphatidyltransferase synthesizes phosphatidylglycerophosphate (PGP). Sixth, phosphatidylglycerophosphatase and protein-tyrosine phosphatase dephosphorylates PGP to form phosphatidylglycerol (PG). Last, cardiolipin synthase catalyzes the synthesis of cardiolipin by transferring a phosphatidyl group from a second CDP-diacylglycerol to PG. It requires a divalent metal cation cofactor.

References
PMID 15057822, PMID 22673903, PMID 15489334, PMID 15632090